B. longum H1 (complicatedZ/CGP): Peptidoglycan biosynthesis
Organism: an organism or community that the file does not name
8 reactions and 7 genes.
The model file names no subsystems; reactions are grouped by the subsystem or pathway that their identifiers have in BiGG, VMH, KEGG or MetaCyc, so a group may be only a fragment of its pathway.

1. UDP-N-acetylmuramoyl-L-alanyl-D-glutamate:L-lysine gamma-ligase (ADP-forming), EC 6.3.2.7
   ATP + L-Lysine + UDP-N-acetylmuramoyl-L-alanyl-D-glutamate => ADP + Phosphate + H+ + UDP-N-acetylmuramoyl-L-alanyl-D-glutamyl-L-lysine  (cytosol)
   Genes: EFNBMFFP_00573

2. UDP-N-acetylmuramoyl-L-alanyl-D-glutamyl-L-lysine:alanyl-D-alanine, EC 6.3.2.10
   ATP + Ala-Ala + UDP-N-acetylmuramoyl-L-alanyl-gamma-D-glutamyl-L-lysine => ADP + Phosphate + H+ + UDPMurAc(oyl-L-Ala-D-gamma-Glu-L-Lys-D-Ala-D-Ala)  (cytosol)
   Genes: EFNBMFFP_00572

3. UDPMurAc(oyl-L-Ala-D-gamma-Glu-L-Lys-D-Ala-D-Ala):undecaprenyl-phosphate phospho-N-acetylmuramoyl-pentapeptide-transferase, EC 2.7.8.13
   Undecaprenylphosphate + UDPMurAc(oyl-L-Ala-D-gamma-Glu-L-Lys-D-Ala-D-Ala) <=> UMP + MurAc(oyl-L-Ala-D-gamma-Glu-L-Lys-D-Ala-D-Ala)-diphospho- undecaprenol  (cytosol)
   Genes: EFNBMFFP_00571

4. UDP-N-acetylmuramoyl-L-alanyl-gamma-D-glutamyl-meso-2,6-diaminopimeloyl-D-alanyl-D-alanine:undecaprenyl-phosphate phospho-N-acetylmuramoyl-pentapeptide-transferase, EC 2.7.8.13
   Undecaprenylphosphate + UDP-N-acetylmuramoyl-L-alanyl-D-glutamyl-6-carboxy-L-lysyl-D-alanyl- D-alanine <=> UMP + Undecaprenyl-diphospho-N-acetylmuramoyl-L-alanyl-D-glutamyl-meso-2-6-diaminopimeloyl-D-alanyl-D-alanine  (cytosol)
   Genes: EFNBMFFP_00571

5. UDP-N-acetyl-D-glucosamine:undecaprenyl-diphospho-N-acetylmuramoyl-L-alanyl-gamma-D-glutamyl-meso-2,6-diaminopimeloyl-D-alanyl-D-alanine 4-beta-N-acetylglucosaminlytransferase, EC 2.4.1.227
   UDP-N-acetylglucosamine + Undecaprenyl-diphospho-N-acetylmuramoyl-L-alanyl-D-glutamyl-meso-2-6-diaminopimeloyl-D-alanyl-D-alanine <=> UDP + Undecaprenyl-diphospho-N-acetylmuramoyl--N-acetylglucosamine-L-ala-D-glu-meso-2-6-diaminopimeloyl-D-ala-D-ala  (cytosol)
   Genes: EFNBMFFP_00568

6. UDP-N-acetyl-D-glucosamine:N-acetyl-alpha-D-muramyl(oyl-L-Ala-gamma-D-Glu-L-Lys-D-Ala-D-Ala)-diphosphoundecaprenol 4-beta-N-acetylglucosaminlytransferase, EC 2.4.1.227
   UDP-N-acetylglucosamine + MurAc(oyl-L-Ala-D-gamma-Glu-L-Lys-D-Ala-D-Ala)-diphospho- undecaprenol <=> UDP + Undecaprenyl-diphospho-N-acetylmuramoyl-(N-acetylglucosamine)-L-alanyl-gamma-D-glutamyl-L-lysyl-D-alanyl-D-alanine  (cytosol)
   Genes: EFNBMFFP_00568

7. Undecaprenyl-diphospho-N-acetylmuramoyl-(N-acetylglucosamine)-L-alanyl-gamma-D-glutamyl-L-lysyl-D-alanyl-D-alanine:ammonia ligase (ADP-forming), EC 6.3.5.-
   ATP + NH3 + Undecaprenyl-diphospho-N-acetylmuramoyl-(N-acetylglucosamine)-L-alanyl-gamma-D-glutamyl-L-lysyl-D-alanyl-D-alanine => ADP + Phosphate + H+ + Undecaprenyl-diphospho-N-acetylmuramoyl-(N-acetylglucosamine)-L-alanyl-D-isoglutaminyl-L-lysyl-D-alanyl-D-alanine  (cytosol)
   Genes: EFNBMFFP_00590 or EFNBMFFP_00895

8. Undecaprenyl-diphosphate phosphohydrolase, EC 3.6.1.27
   H2O + Bactoprenyl diphosphate => Phosphate + 2 H+ + Undecaprenylphosphate  (cytosol)
   Genes: EFNBMFFP_01138